A KEGG organism pathway
Organism: Streptococcus lactarius (Prokaryotes > Bacteria > Bacilli > Streptococcus) (part 3 of 4)
Derived from the reference map by orthology, which does not show that the pathway is active here.

[Further reactions]
  Anthraniloyl-CoA <=> 2-Methylquinolin-4-ol. Anthraniloyl-CoA + 2 Malonyl-CoA <=> 2-Methylquinolin-4-ol + 3 CO2 + 3 CoA (R12049, EC 2.3.1.-). Catalysed by acyl carrier protein: J4854_00285, J4854_02300.
  Indoleglycerol phosphate <=> Indole. Indoleglycerol phosphate <=> Indole + D-Glyceraldehyde 3-phosphate (R02340, EC 4.2.1.20). Catalysed by tryptophan synthase beta chain: trpB (J4854_03030).
  5,10-Methylenetetrahydrofolate <=> 5-Methyltetrahydrofolate. 5-Methyltetrahydrofolate + NAD+ <=> 5,10-Methylenetetrahydrofolate + NADH + H+ (R07168, EC 1.5.1.54). Catalysed by methylenetetrahydrofolate reductase (NADH): metF (J4854_08755).
  Adenosine <=> Inosine. Adenosine + H2O <=> Inosine + Ammonia (R01560, EC 3.5.4.4). Catalysed by adenosine deaminase: J4854_07030.
  Inosine <=> Hypoxanthine. Inosine + Orthophosphate <=> Hypoxanthine + alpha-D-Ribose 1-phosphate (R01863, EC 2.4.2.1). Catalysed by purine-nucleoside phosphorylase: J4854_05355; purine-nucleoside phosphorylase: deoD.
  Thiamin monophosphate <=> Thiamine. Thiamin monophosphate + H2O <=> Thiamine + Orthophosphate (R02135, EC 3.1.3.100). Catalysed by ribosome biogenesis GTPase / thiamine phosphate phosphatase: rsgA (J4854_09375).
  Thiamine <=> Thiamin diphosphate. ATP + Thiamine <=> AMP + Thiamin diphosphate (R00619, EC 2.7.6.2). Catalysed by thiamine pyrophosphokinase: J4854_09365.
  L-Threonine <=> 2-Oxobutanoate. L-Threonine <=> 2-Oxobutanoate + Ammonia (R00996, EC 4.3.1.19). Catalysed by threonine dehydratase: ilvA (J4854_02155).
  (Gal)1 (GlcNAc)2 (S)1 <=> (Gal)1 (GlcNAc)1 (S)1. G13074 + H2O <=> G01391 + N-Acetyl-D-glucosamine (R07809, EC 3.2.1.52). Catalysed by hexosaminidase: J4854_01980.
  (Gal)1 (GlcNAc)2 (S)2 <=> (Gal)1 (GlcNAc)1 (S)1. G13073 + H2O <=> G01391 + N-Acetyl-D-glucosamine 6-sulfate (R07810, EC 3.2.1.52). Catalysed by hexosaminidase: J4854_01980.
  Indoleglycerol phosphate <=> L-Tryptophan. L-Serine + Indoleglycerol phosphate <=> L-Tryptophan + D-Glyceraldehyde 3-phosphate + H2O (R02722, EC 4.2.1.20). Catalysed by tryptophan synthase beta chain: trpB.
  O-Phospho-L-homoserine <=> L-Threonine. O-Phospho-L-homoserine + H2O <=> L-Threonine + Orthophosphate (R01466, EC 4.2.3.1). Catalysed by threonine synthase: J4854_00745.
  L-Serine <=> Pyruvate. L-Serine <=> Pyruvate + Ammonia (R00220, EC 4.3.1.17, 4.3.1.19). Catalysed by L-serine dehydratase: sdaAB (J4854_10200), sdaAA (J4854_10205); threonine dehydratase: ilvA.
  Decaprenol phosphate + UDP-N-acetyl-D-glucosamine <=> GlcNAc-pyrophosphoryldecaprenol. UDP-N-acetyl-D-glucosamine + Decaprenol phosphate <=> UMP + GlcNAc-pyrophosphoryldecaprenol (R12075, EC 2.7.8.35). Catalysed by UDP-GlcNAc:undecaprenyl-phosphate/decaprenyl-phosphate GlcNAc-1-phosphate transferase: J4854_02195.
  1D-myo-Inositol 3-phosphate <=> myo-Inositol. 1D-myo-Inositol 3-phosphate + H2O <=> myo-Inositol + Orthophosphate (R01187, EC 3.1.3.25). Catalysed by myo-inositol-1(or 4)-monophosphatase: J4854_04430.
  1-Acyl-sn-glycerol 3-phosphate <=> Phosphatidate. Phosphatidate + CoA <=> 1-Acyl-sn-glycerol 3-phosphate + Acyl-CoA (R02241, EC 2.3.1.51). Catalysed by 1-acyl-sn-glycerol-3-phosphate acyltransferase: J4854_03660.
  (S)-1-Pyrroline-5-carboxylate <=> L-Proline. L-Proline + NAD+ <=> (S)-1-Pyrroline-5-carboxylate + NADH + H+ (R01248, EC 1.5.1.2). Catalysed by pyrroline-5-carboxylate reductase: proC.
  O-Phospho-L-serine <=> L-Serine. O-Phospho-L-serine + H2O <=> L-Serine + Orthophosphate (R00582, EC 3.1.3.3). Catalysed by phosphoserine phosphatase: serB (J4854_07350).
  Prephenate <=> 3-(4-Hydroxyphenyl)pyruvate. Prephenate + NAD+ <=> 3-(4-Hydroxyphenyl)pyruvate + CO2 + NADH + H+ (R01728, EC 1.3.1.12). Catalysed by prephenate dehydrogenase: J4854_04780.
  alpha-D-Glucose 6-phosphate <=> D-Glucose 1-phosphate. D-Glucose 1-phosphate <=> alpha-D-Glucose 6-phosphate (R00959, EC 5.4.2.2). Catalysed by phosphoglucomutase: J4854_05625, J4854_08740.
  Phosphatidate <=> CDP-diacylglycerol. CTP + Phosphatidate <=> Diphosphate + CDP-diacylglycerol (R01799, EC 2.7.7.41). Catalysed by phosphatidate cytidylyltransferase: J4854_01550.
  L-Arogenate <=> L-Phenylalanine. L-Arogenate <=> L-Phenylalanine + H2O + CO2 (R00691, EC 4.2.1.51). Catalysed by prephenate dehydratase: pheA.
  UDP-N-acetyl-alpha-D-glucosamine <=> UDP-N-acetyl-D-mannosamine (R00420, EC 5.1.3.14). Catalysed by UDP-N-acetylglucosamine 2-epimerase (non-hydrolysing): wecB (J4854_01105).
  UDP-alpha-D-galactose <=> UDP-alpha-D-galactofuranose (R00505, EC 5.4.99.9). Catalysed by UDP-galactopyranose mutase: glf (J4854_09825).
  D-Ribose 5-phosphate <=> 5-Phospho-alpha-D-ribose 1-diphosphate. ATP + D-Ribose 5-phosphate <=> AMP + 5-Phospho-alpha-D-ribose 1-diphosphate (R01049, EC 2.7.6.1). Catalysed by ribose-phosphate pyrophosphokinase: J4854_00220, J4854_05585.
  Malonyl-[acyl-carrier protein] + Hexadecanoyl-[acp] <=> 3-Oxostearoyl-[acp]. Hexadecanoyl-[acp] + Malonyl-[acyl-carrier protein] <=> 3-Oxostearoyl-[acp] + Acyl-carrier protein + CO2 (R07762, EC 2.3.1.179). Catalysed by 3-oxoacyl-[acyl-carrier-protein] synthase II: fabF.
  3-Oxostearoyl-[acp] <=> (3R)-3-Hydroxyoctadecanoyl-[acyl-carrier protein]. 3-Oxostearoyl-[acp] + NADPH + H+ <=> (3R)-3-Hydroxyoctadecanoyl-[acyl-carrier protein] + NADP+ (R07763, EC 1.1.1.100). Catalysed by 3-oxoacyl-[acyl-carrier protein] reductase: fabG, J4854_03405.
  (3R)-3-Hydroxyoctadecanoyl-[acyl-carrier protein] <=> (2E)-Octadecenoyl-[acp]. (3R)-3-Hydroxyoctadecanoyl-[acyl-carrier protein] <=> (2E)-Octadecenoyl-[acp] + H2O (R07764, EC 2.3.1.-, 4.2.1.-). Catalysed by 3-hydroxyacyl-[acyl-carrier-protein] dehydratase: fabZ.
  (2E)-Octadecenoyl-[acp] <=> Octadecanoyl-[acyl-carrier protein]. (2E)-Octadecenoyl-[acp] + NADH + H+ <=> Octadecanoyl-[acyl-carrier protein] + NAD+ (R07765, EC 1.3.1.9). Catalysed by enoyl-[acyl-carrier protein] reductase II: fabK.
  Retinol <=> Retinal. Retinol + NAD+ <=> Retinal + NADH + H+ (R02124, EC 1.1.1.1). Catalysed by alcohol dehydrogenase, propanol-preferring: adhP (J4854_02375).
  CoA <=> Acyl-carrier protein. CoA + Apo-[acyl-carrier protein] <=> Adenosine 3',5'-bisphosphate + Acyl-carrier protein (R01625, EC 2.7.8.7). Catalysed by holo-[acyl-carrier protein] synthase: J4854_08485.
  Propanoyl-CoA <=> Propanoyl phosphate. Propanoyl-CoA + Orthophosphate <=> Propanoyl phosphate + CoA (R00921, EC 2.3.1.8). Catalysed by phosphate acetyltransferase: pta.
  L-Glutamate <=> L-Glutamine. L-Glutamine + H2O <=> L-Glutamate + Ammonia (R00256, EC 6.3.5.5). Catalysed by carbamoyl-phosphate synthase large subunit: carB, J4854_06220; carbamoyl-phosphate synthase small subunit: carA, J4854_06225.
  L-Glutamate <=> D-Glutamate (R00260, EC 5.1.1.3). Catalysed by glutamate racemase: racE (J4854_08125).
  Pyridoxine <=> Pyridoxine phosphate. ATP + Pyridoxine <=> ADP + Pyridoxine phosphate (R01909, EC 2.7.1.35). Catalysed by pyridoxine kinase: J4854_01990.
  Ammonia <=> Carbamoyl phosphate. ATP + Ammonia + HCO3- <=> ADP + Carbamoyl phosphate + H2O (R00150, EC 2.7.2.2). Catalysed by carbamate kinase: arcC (J4854_03715).
  (S)-Lactate <=> (R)-Lactate (R01450, EC 5.1.2.1). Catalysed by lactate racemase: larA (J4854_09215).
  Pyruvate <=> Acetyl phosphate. Pyruvate + Orthophosphate + Oxygen <=> Acetyl phosphate + Hydrogen peroxide + CO2 (R00207, EC 1.2.3.3). Catalysed by pyruvate oxidase: spxB (J4854_08960).
  Acetyl phosphate <=> Acetate. Acetyl phosphate + H2O <=> Acetate + Orthophosphate (R00317, EC 3.6.1.7). Catalysed by acylphosphatase: J4854_08155.
  Pyruvate <=> Acetyl-CoA. Acetyl-CoA + Formate <=> CoA + Pyruvate (R00212, EC 2.3.1.54). Catalysed by formate C-acetyltransferase: pflB (J4854_09110).
  Pyruvate <=> (S)-Lactate. (S)-Lactate + NAD+ <=> Pyruvate + NADH + H+ (R00703, EC 1.1.1.27). Catalysed by L-lactate dehydrogenase: J4854_03335, J4854_05540.
  Pyruvate <=> L-Cysteine. L-Cysteine + H2O <=> Hydrogen sulfide + Pyruvate + Ammonia (R00782, EC 4.4.1.13). Catalysed by cysteine-S-conjugate beta-lyase: J4854_08005.
  L-Cystine <=> Thiocysteine. L-Cystine + H2O <=> Pyruvate + Ammonia + Thiocysteine (R02408, EC 4.4.1.13). Catalysed by cysteine-S-conjugate beta-lyase: J4854_08005.
  D-Alanine <=> D-Alanyl-D-alanine. ATP + 2 D-Alanine <=> ADP + Orthophosphate + D-Alanyl-D-alanine (R01150, EC 6.3.2.4). Catalysed by D-alanine-D-alanine ligase: J4854_03590.
  D-Alanine <=> O-D-Alanyl-poly(ribitol phosphate). ATP + D-Alanine + Poly(ribitol phosphate) <=> AMP + Diphosphate + O-D-Alanyl-poly(ribitol phosphate) (R02718, EC 6.1.1.13). Catalysed by D-alanine--poly(phosphoribitol) ligase subunit 1: dltA (J4854_10095); D-alanine--poly(phosphoribitol) ligase subunit 2: dltC (J4854_10085).
  L-Cysteine + [Enzyme]-cysteine <=> [Enzyme]-S-sulfanylcysteine. [Enzyme]-cysteine + L-Cysteine <=> [Enzyme]-S-sulfanylcysteine + L-Alanine (R07460, EC 2.8.1.7). Catalysed by cysteine desulfurase: J4854_05580, J4854_06665.
  Phosphoenolpyruvate <=> Pyruvate. Nucleoside triphosphate + Pyruvate <=> NDP + Phosphoenolpyruvate (R02320, EC 2.7.1.40). Catalysed by pyruvate kinase: pyk.
  GTP <=> Guanosine 3'-diphosphate 5'-triphosphate. ATP + GTP <=> AMP + Guanosine 3'-diphosphate 5'-triphosphate (R00429, EC 2.7.6.5). Catalysed by GTP diphosphokinase / guanosine-3',5'-bis(diphosphate) 3'-diphosphatase: J4854_01305; GTP pyrophosphokinase: J4854_05595.
  Guanosine 3',5'-bis(diphosphate) <=> GDP. Guanosine 3',5'-bis(diphosphate) + H2O <=> GDP + Diphosphate (R00336, EC 3.1.7.2). Catalysed by GTP diphosphokinase / guanosine-3',5'-bis(diphosphate) 3'-diphosphatase: J4854_01305.
  GDP <=> GTP. GTP + Pyruvate <=> GDP + Phosphoenolpyruvate (R00430, EC 2.7.1.40). Catalysed by pyruvate kinase: pyk.
  GTP <=> 3',5'-Cyclic GMP. GTP <=> 3',5'-Cyclic GMP + Diphosphate (R00434, EC 4.6.1.1). Catalysed by adenylate cyclase, class 2: J4854_08275.
  Guanine <=> GMP. GMP + Diphosphate <=> Guanine + 5-Phospho-alpha-D-ribose 1-diphosphate (R01229, EC 2.4.2.22, 2.4.2.8). Catalysed by hypoxanthine phosphoribosyltransferase: hpt (J4854_00075); xanthine phosphoribosyltransferase: J4854_05735.
  Xanthine <=> Xanthosine 5'-phosphate. Xanthosine 5'-phosphate + Diphosphate <=> Xanthine + 5-Phospho-alpha-D-ribose 1-diphosphate (R02142, EC 2.4.2.22, 2.4.2.8). Catalysed by hypoxanthine phosphoribosyltransferase: hpt; xanthine phosphoribosyltransferase: J4854_05735.
  Xanthosine <=> Xanthine. Xanthosine + Orthophosphate <=> Xanthine + alpha-D-Ribose 1-phosphate (R02297, EC 2.4.2.1). Catalysed by purine-nucleoside phosphorylase: J4854_05355; purine-nucleoside phosphorylase: deoD.
  dGTP <=> dGMP. dGTP + H2O <=> dGMP + Diphosphate (R01855, EC 3.6.1.-). Catalysed by XTP/dITP diphosphohydrolase: J4854_08120.
  Deoxyguanosine <=> Guanine. Deoxyguanosine + Orthophosphate <=> Guanine + 2-Deoxy-D-ribose 1-phosphate (R01969, EC 2.4.2.1). Catalysed by purine-nucleoside phosphorylase: J4854_05355; purine-nucleoside phosphorylase: deoD.
  GTP <=> dGTP. GTP + Formate <=> dGTP + CO2 + H2O (R11633, EC 1.1.98.6). Catalysed by ribonucleoside-triphosphate reductase (formate): nrdD (J4854_09905).
  Dihydrofolate <=> Folate. Dihydrofolate + NAD+ <=> Folate + NADH + H+ (R02235, EC 1.5.1.3). Catalysed by dihydrofolate reductase: J4854_06085.
  Folate <=> Tetrahydrofolate. Tetrahydrofolate + 2 NAD+ <=> Folate + 2 NADH + 2 H+ (R00937, EC 1.5.1.3). Catalysed by dihydrofolate reductase: J4854_06085.
  Folinic acid <=> 5,10-Methenyltetrahydrofolate. ATP + Folinic acid + H+ <=> ADP + Orthophosphate + 5,10-Methenyltetrahydrofolate (R02301, EC 6.3.3.2). Catalysed by 5-formyltetrahydrofolate cyclo-ligase: J4854_09615.
  Tetrahydrofolate <=> 10-Formyltetrahydrofolate. L-Methionyl-tRNA + 10-Formyltetrahydrofolate <=> Tetrahydrofolate + N-Formylmethionyl-tRNA (R03940, EC 2.1.2.9). Catalysed by methionyl-tRNA formyltransferase: fmt (J4854_02640).
  Tetrahydrofolate <=> 5,10-Methenyltetrahydrofolate. 5'-Phosphoribosylglycinamide + 5,10-Methenyltetrahydrofolate + H2O <=> 5'-Phosphoribosyl-N-formylglycinamide + Tetrahydrofolate (R04326, EC 2.1.2.2). Catalysed by phosphoribosylglycinamide formyltransferase 1: purN.
  Folate <=> Tetrahydrofolate. Tetrahydrofolate + 2 NADP+ <=> Folate + 2 NADPH + 2 H+ (R00940, EC 1.5.1.3). Catalysed by dihydrofolate reductase: J4854_06085.
  Dihydrofolate <=> Folate. Dihydrofolate + NADP+ <=> Folate + NADPH + H+ (R02236, EC 1.5.1.3). Catalysed by dihydrofolate reductase: J4854_06085.
  Adenosine <=> Adenine. Adenosine + Orthophosphate <=> Adenine + alpha-D-Ribose 1-phosphate (R01561, EC 2.4.2.1). Catalysed by purine-nucleoside phosphorylase: J4854_05355; purine-nucleoside phosphorylase: deoD.
  AMP <=> Adenine. AMP + Diphosphate <=> Adenine + 5-Phospho-alpha-D-ribose 1-diphosphate (R00190, EC 2.4.2.7). Catalysed by adenine phosphoribosyltransferase: J4854_07050.
  ATP <=> 3',5'-Cyclic AMP. ATP <=> 3',5'-Cyclic AMP + Diphosphate (R00089, EC 4.6.1.1). Catalysed by adenylate cyclase, class 2: J4854_08275.
  dATP <=> dADP. dATP + Pyruvate <=> dADP + Phosphoenolpyruvate (R01138, EC 2.7.1.40). Catalysed by pyruvate kinase: pyk.
  dADP <=> dAMP. ATP + dAMP <=> ADP + dADP (R01547, EC 2.7.4.3). Catalysed by adenylate kinase: J4854_00900.
  Deoxyadenosine <=> Deoxyinosine. Deoxyadenosine + H2O <=> Deoxyinosine + Ammonia (R02556, EC 3.5.4.4). Catalysed by adenosine deaminase: J4854_07030.
  Deoxyadenosine <=> Adenine. Deoxyadenosine + Orthophosphate <=> Adenine + 2-Deoxy-D-ribose 1-phosphate (R02557, EC 2.4.2.1). Catalysed by purine-nucleoside phosphorylase: J4854_05355; purine-nucleoside phosphorylase: deoD.
  ATP <=> dATP. ATP + Formate <=> dATP + CO2 + H2O (R11634, EC 1.1.98.6). Catalysed by ribonucleoside-triphosphate reductase (formate): nrdD.
  L-Methionine <=> L-Methionine S-oxide. L-Methionine + Thioredoxin disulfide + H2O <=> L-Methionine S-oxide + Thioredoxin (R02025, EC 1.8.4.14). Catalysed by L-methionine (R)-S-oxide reductase: J4854_06955.
  1-(5'-Phosphoribosyl)-5-amino-4-imidazolecarboxamide <=> 5-Amino-4-imidazolecarboxyamide. 1-(5'-Phosphoribosyl)-5-amino-4-imidazolecarboxamide + Diphosphate <=> 5-Amino-4-imidazolecarboxyamide + 5-Phospho-alpha-D-ribose 1-diphosphate (R04378, EC 2.4.2.7). Catalysed by adenine phosphoribosyltransferase: J4854_07050.
  Hypoxanthine <=> Deoxyinosine. Deoxyinosine + Orthophosphate <=> Hypoxanthine + 2-Deoxy-D-ribose 1-phosphate (R02748, EC 2.4.2.1). Catalysed by purine-nucleoside phosphorylase: J4854_05355; purine-nucleoside phosphorylase: deoD.
  IMP <=> Hypoxanthine. IMP + Diphosphate <=> Hypoxanthine + 5-Phospho-alpha-D-ribose 1-diphosphate (R01132, EC 2.4.2.8). Catalysed by hypoxanthine phosphoribosyltransferase: hpt.
  IMP <=> GMP. IMP + Ammonia + NADP+ <=> GMP + NADPH + H+ (R01134, EC 1.7.1.7). Catalysed by GMP reductase: J4854_05730.
  Dimethylallyl diphosphate <=> tRNA containing 6-isopentenyladenosine. Dimethylallyl diphosphate + tRNA adenine <=> Diphosphate + tRNA containing 6-isopentenyladenosine (R01122, EC 2.5.1.75). Catalysed by tRNA dimethylallyltransferase: miaA (J4854_07140).
  3-Methyl-2-oxobutanoic acid <=> L-Valine. L-Valine + Pyruvate <=> 3-Methyl-2-oxobutanoic acid + L-Alanine (R01215, EC 2.6.1.66). Catalysed by alanine-synthesizing transaminase: J4854_08455.
  2-Oxobutanoate <=> Propanoyl-CoA. 2-Oxobutanoate + CoA <=> Propanoyl-CoA + Formate (R06987, EC 2.3.1.54). Catalysed by formate C-acetyltransferase: pflB.
  D-Fructose <=> D-Fructose 6-phosphate. ATP + D-Fructose <=> ADP + D-Fructose 6-phosphate (R00760, EC 2.7.1.4). Catalysed by fructokinase: J4854_08550.
  D-Fructose 1-phosphate <=> Glycerone phosphate. D-Fructose 1-phosphate <=> Glycerone phosphate + D-Glyceraldehyde (R02568, EC 4.1.2.13). Catalysed by fructose-bisphosphate aldolase, class II: J4854_02035.
  D-Fructose 1-phosphate <=> D-Fructose 1,6-bisphosphate. ATP + D-Fructose 1-phosphate <=> ADP + D-Fructose 1,6-bisphosphate (R13203, EC 2.7.1.56). Catalysed by 1-phosphofructokinase: pfkB (J4854_06150).
  D-Mannose <=> D-Mannose 6-phosphate. Protein N(pi)-phospho-L-histidine + D-Mannose <=> Protein histidine + D-Mannose 6-phosphate (R02630, EC 2.7.1.191). Catalysed by mannose PTS system EIIA component: J4854_00400; mannose PTS system EIIC component: J4854_00390, J4854_02365; mannose PTS system EIID component: J4854_00395, J4854_02360.
  D-Fructose <=> D-Fructose 1-phosphate. Protein N(pi)-phospho-L-histidine + D-Fructose <=> Protein histidine + D-Fructose 1-phosphate (R03232, EC 2.7.1.202). Catalysed by fructose PTS system EIIBC or EIIC component: J4854_06145.
  alpha-D-Glucose <=> beta-D-Glucose (R01602, EC 5.1.3.3). Catalysed by aldose 1-epimerase: J4854_00410.
  beta-D-Glucose <=> beta-D-Glucose 6-phosphate. ATP + beta-D-Glucose <=> ADP + beta-D-Glucose 6-phosphate (R01600, EC 2.7.1.2). Catalysed by glucokinase: J4854_06100.
  alpha-D-Glucose <=> Dextrin. Dextrin + H2O <=> D-Glucose + Dextrin (R01791, EC 3.2.1.10). Catalysed by oligo-1,6-glucosidase: J4854_01805.
  CMP <=> Cytidine. CMP + H2O <=> Cytidine + Orthophosphate (R00511, EC 3.1.3.-). Catalysed by pyrimidine 5'-nucleotidase: J4854_06190.
  Cytidine <=> Uridine. Cytidine + H2O <=> Uridine + Ammonia (R01878, EC 3.5.4.5). Catalysed by cytidine deaminase: J4854_06440.
  Cytidine <=> Cytosine. Cytidine + Orthophosphate <=> Cytosine + alpha-D-Ribose 1-phosphate (R02296, EC 2.4.2.2). Catalysed by pyrimidine-nucleoside phosphorylase: J4854_06450.
  CMP <=> Cytidine. ATP + Cytidine <=> ADP + CMP (R00513, EC 2.7.1.48). Catalysed by uridine kinase: J4854_00785, udk (J4854_06960).
  CMP <=> Cytidine. UTP + Cytidine <=> UDP + CMP (R00516). Catalysed by uridine kinase: J4854_00785, udk.
  CMP <=> Cytidine. GTP + Cytidine <=> GDP + CMP (R00517, EC 2.7.1.48). Catalysed by uridine kinase: J4854_00785, udk.
  CMP <=> Cytidine. dATP + Cytidine <=> dADP + CMP (R01548). Catalysed by uridine kinase: J4854_00785, udk.
  CMP <=> Cytidine. dGTP + Cytidine <=> dGDP + CMP (R02091). Catalysed by uridine kinase: J4854_00785, udk.
  CMP <=> Cytidine. dCTP + Cytidine <=> dCDP + CMP (R02371). Catalysed by uridine kinase: J4854_00785, udk.
  CMP <=> Cytidine. dUTP + Cytidine <=> dUDP + CMP (R02372). Catalysed by uridine kinase: J4854_00785, udk.
  CDP <=> CMP. ATP + CMP <=> ADP + CDP (R00512, EC 2.7.4.25). Catalysed by CMP/dCMP kinase: J4854_04645.
  dUDP <=> dUMP. ATP + dUMP <=> ADP + dUDP (R02098, EC 2.7.4.9). Catalysed by dTMP kinase: J4854_07935.
  dUMP <=> dCMP. dCMP + H2O <=> dUMP + Ammonia (R01663, EC 3.5.4.12). Catalysed by dCMP deaminase: J4854_04665.
  dUTP <=> UTP. UTP + Formate <=> dUTP + CO2 + H2O (R11635, EC 1.1.98.6). Catalysed by ribonucleoside-triphosphate reductase (formate): nrdD.
  CTP <=> dCTP. CTP + Formate <=> dCTP + CO2 + H2O (R11636, EC 1.1.98.6). Catalysed by ribonucleoside-triphosphate reductase (formate): nrdD.
  L-Serine <=> Dehydroalanine. L-Serine <=> Dehydroalanine + H2O (R00590, EC 4.3.1.17). Catalysed by L-serine dehydratase: sdaAB, sdaAA.
  L-Serine <=> 5,10-Methylenetetrahydromethanopterin. L-Serine + 5,6,7,8-Tetrahydromethanopterin <=> 5,10-Methylenetetrahydromethanopterin + Glycine + H2O (R09099, EC 2.1.2.1). Catalysed by glycine hydroxymethyltransferase: J4854_01885, J4854_05790.
  Chitobiose <=> N-Acetyl-D-glucosamine. Chitobiose + H2O <=> 2 N-Acetyl-D-glucosamine (R00022, EC 3.2.1.52). Catalysed by beta-N-acetylhexosaminidase: J4854_06925; hexosaminidase: J4854_01980.
  Hydroxyproline <=> L-1-Pyrroline-3-hydroxy-5-carboxylate. Hydroxyproline + NAD+ <=> L-1-Pyrroline-3-hydroxy-5-carboxylate + NADH + H+ (R03291, EC 1.5.1.2). Catalysed by pyrroline-5-carboxylate reductase: proC.
  Hydroxyproline <=> L-1-Pyrroline-3-hydroxy-5-carboxylate. Hydroxyproline + NADP+ <=> L-1-Pyrroline-3-hydroxy-5-carboxylate + NADPH + H+ (R03293, EC 1.5.1.2). Catalysed by pyrroline-5-carboxylate reductase: proC.
  alpha-D-Ribose 1-phosphate <=> D-Ribose 5-phosphate (R01057, EC 5.4.2.2, 5.4.2.7). Catalysed by phosphoglucomutase: J4854_05625, J4854_08740; phosphopentomutase: J4854_05350.
  UMP <=> Uridine. UMP + H2O <=> Uridine + Orthophosphate (R00963, EC 3.1.3.-). Catalysed by pyrimidine 5'-nucleotidase: J4854_06190.
  UMP <=> Uracil. UMP + Diphosphate <=> Uracil + 5-Phospho-alpha-D-ribose 1-diphosphate (R00966, EC 2.4.2.9). Catalysed by uracil phosphoribosyltransferase: upp (J4854_07995); pyrimidine operon attenuation protein / uracil phosphoribosyltransferase: pyrR (J4854_00715), pyrR (J4854_06235).
  UMP <=> Uridine. UTP + Uridine <=> UDP + UMP (R00967). Catalysed by uridine kinase: J4854_00785, udk.
  UMP <=> Uridine. GTP + Uridine <=> GDP + UMP (R00968, EC 2.7.1.48). Catalysed by uridine kinase: J4854_00785, udk.
  UMP <=> Uridine. ITP + Uridine <=> IDP + UMP (R00970). Catalysed by uridine kinase: J4854_00785, udk.
  UMP <=> Uridine. dGTP + Uridine <=> dGDP + UMP (R01880). Catalysed by uridine kinase: J4854_00785, udk.
  UMP <=> Uridine. dTTP + Uridine <=> dTDP + UMP (R02097). Catalysed by uridine kinase: J4854_00785, udk.
  UMP <=> Uridine. dCTP + Uridine <=> dCDP + UMP (R02327). Catalysed by uridine kinase: J4854_00785, udk.
  UMP <=> Uridine. dUTP + Uridine <=> dUDP + UMP (R02332). Catalysed by uridine kinase: J4854_00785, udk.
  Thiamin diphosphate <=> Thiamin monophosphate. Thiamin diphosphate + H2O <=> Thiamin monophosphate + Orthophosphate (R00615, EC 3.6.1.-). Catalysed by ribosome biogenesis GTPase / thiamine phosphate phosphatase: rsgA.
  Thiamin diphosphate <=> Thiamin triphosphate. Thiamin diphosphate + ADP <=> Thiamin triphosphate + AMP (R11319, EC 2.7.4.3). Catalysed by adenylate kinase: J4854_00900.
  Inositol 1-phosphate <=> myo-Inositol. Inositol 1-phosphate + H2O <=> myo-Inositol + Orthophosphate (R01185, EC 3.1.3.25). Catalysed by myo-inositol-1(or 4)-monophosphatase: J4854_04430.
  Menaquinone <=> Menaquinol. Menaquinone + H+ + NADH <=> Menaquinol + NAD+ (R02964, EC 1.6.5.2). Catalysed by NAD(P)H dehydrogenase (quinone): J4854_06280.
  UDP-N-acetylmuramoyl-L-alanyl-gamma-D-glutamyl-meso-2,6-diaminopimelate <=> UDP-N-acetylmuramoyl-L-alanyl-D-glutamyl-6-carboxy-L-lysyl-D-alanyl-D-alanine. ATP + UDP-N-acetylmuramoyl-L-alanyl-gamma-D-glutamyl-meso-2,6-diaminopimelate + D-Alanyl-D-alanine <=> ADP + Orthophosphate + UDP-N-acetylmuramoyl-L-alanyl-D-glutamyl-6-carboxy-L-lysyl-D-alanyl-D-alanine (R04617, EC 6.3.2.10). Catalysed by UDP-N-acetylmuramoyl-tripeptide--D-alanyl-D-alanine ligase: J4854_03595.
  UDP-N-acetylmuramoyl-L-alanyl-D-glutamyl-6-carboxy-L-lysyl-D-alanyl-D-alanine <=> Undecaprenyl-diphospho-N-acetylmuramoyl-L-alanyl-D-glutamyl-meso-2,6-diaminopimeloyl-D-alanyl-D-alanine. UDP-N-acetylmuramoyl-L-alanyl-D-glutamyl-6-carboxy-L-lysyl-D-alanyl-D-alanine + di-trans,poly-cis-Undecaprenyl phosphate <=> UMP + Undecaprenyl-diphospho-N-acetylmuramoyl-L-alanyl-D-glutamyl-meso-2,6-diaminopimeloyl-D-alanyl-D-alanine (R05630, EC 2.7.8.13). Catalysed by phospho-N-acetylmuramoyl-pentapeptide-transferase: J4854_02530.
  Undecaprenyl-diphospho-N-acetylmuramoyl-L-alanyl-D-glutamyl-meso-2,6-diaminopimeloyl-D-alanyl-D-alanine <=> Undecaprenyl-diphospho-N-acetylmuramoyl-(N-acetylglucosamine)-L-alanyl-D-glutamyl-meso-2,6-diaminopimeloyl-D-alanyl-D-alanine. Undecaprenyl-diphospho-N-acetylmuramoyl-L-alanyl-D-glutamyl-meso-2,6-diaminopimeloyl-D-alanyl-D-alanine + UDP-N-acetyl-alpha-D-glucosamine <=> Undecaprenyl-diphospho-N-acetylmuramoyl-(N-acetylglucosamine)-L-alanyl-D-glutamyl-meso-2,6-diaminopimeloyl-D-alanyl-D-alanine + UDP (R05032, EC 2.4.1.227). Catalysed by UDP-N-acetylglucosamine--N-acetylmuramyl-(pentapeptide) pyrophosphoryl-undecaprenol N-acetylglucosamine transferase: J4854_03075.
  Sucrose <=> D-Glucose + D-Fructose. Sucrose + H2O <=> D-Fructose + D-Glucose (R00801, EC 3.2.1.10, 3.2.1.26). Catalysed by oligo-1,6-glucosidase: J4854_01805; beta-fructofuranosidase: J4854_08560.
  O-Succinyl-L-homoserine <=> 2-Oxobutanoate. O-Succinyl-L-homoserine + H2O <=> 2-Oxobutanoate + Succinate + Ammonia (R00999, EC 2.5.1.48). Catalysed by cystathionine gamma-synthase: J4854_08010.
  O-Succinyl-L-homoserine <=> L-Homocysteine. O-Succinyl-L-homoserine + Hydrogen sulfide <=> L-Homocysteine + Succinate (R01288, EC 2.5.1.48). Catalysed by cystathionine gamma-synthase: J4854_08010.
  Nicotinate D-ribonucleotide <=> Nicotinate. Nicotinate D-ribonucleotide + Diphosphate + ADP + Orthophosphate <=> Nicotinate + 5-Phospho-alpha-D-ribose 1-diphosphate + ATP + H2O + H+ (R01724, EC 6.3.4.21). Catalysed by nicotinate phosphoribosyltransferase: J4854_02560.
  Nicotinate D-ribonucleoside <=> Nicotinate. Nicotinate D-ribonucleoside + Orthophosphate <=> Nicotinate + alpha-D-Ribose 1-phosphate + H+ (R02295, EC 2.4.2.1). Catalysed by purine-nucleoside phosphorylase: J4854_05355; purine-nucleoside phosphorylase: deoD.
  NAD+ <=> NADP+. ATP + NAD+ <=> ADP + NADP+ (R00104, EC 2.7.1.23). Catalysed by NAD+ kinase: J4854_05600.
  NAD+ <=> Nicotinamide. NAD+ + Histone N6-acetyl-L-lysine + H2O <=> Nicotinamide + Histone-L-lysine + O-Acetyl-ADP-ribose + H+ (R10633, EC 2.3.1.286). Catalysed by NAD-dependent protein deacetylase/lipoamidase: J4854_05380.
  NAD+ <=> Nicotinamide. NAD+ + Protein N6-acetyl-L-lysine + H2O <=> Nicotinamide + Protein lysine + O-Acetyl-ADP-ribose + H+ (R10634, EC 2.3.1.286). Catalysed by NAD-dependent protein deacetylase/lipoamidase: J4854_05380.
  dGDP <=> dGTP. dGTP + Pyruvate <=> dGDP + Phosphoenolpyruvate (R01858, EC 2.7.1.40). Catalysed by pyruvate kinase: pyk.
  dGDP <=> dGMP. ATP + dGMP <=> ADP + dGDP (R02090, EC 2.7.4.8). Catalysed by guanylate kinase: gmk.
  dCDP <=> dCMP. ATP + dCMP <=> ADP + dCDP (R01665, EC 2.7.4.25). Catalysed by CMP/dCMP kinase: J4854_04645.
  L-Alanine <=> D-Alanine (R00401, EC 5.1.1.1). Catalysed by alanine racemase: J4854_08480.
  L-Citrulline <=> L-Arginine. L-Arginine + H2O <=> L-Citrulline + Ammonia (R00552, EC 3.5.3.6). Catalysed by arginine deiminase: arcA (J4854_03705).
  Indole <=> L-Tryptophan. L-Serine + Indole <=> L-Tryptophan + H2O (R00674, EC 4.2.1.20). Catalysed by tryptophan synthase beta chain: trpB.
  Pyridoxamine phosphate <=> Pyridoxamine. ATP + Pyridoxamine <=> ADP + Pyridoxamine phosphate (R02493, EC 2.7.1.35). Catalysed by pyridoxine kinase: J4854_01990.
  O-Phospho-L-serine <=> L-Cysteine. O-Phospho-L-serine + Hydrogen sulfide <=> L-Cysteine + Orthophosphate (R07274, EC 2.5.1.47). Catalysed by cysteine synthase: cysK.
  Thymine <=> Thymidine. Thymidine + Orthophosphate <=> Thymine + 2-Deoxy-D-ribose 1-phosphate (R01570, EC 2.4.2.2). Catalysed by pyrimidine-nucleoside phosphorylase: J4854_06450.
  Thymidine <=> dTMP. ATP + Thymidine <=> ADP + dTMP (R01567, EC 2.7.1.21). Catalysed by thymidine kinase: J4854_05760.
  Thymidine <=> dTMP. dTMP + H2O <=> Thymidine + Orthophosphate (R01569, EC 3.1.3.-). Catalysed by pyrimidine 5'-nucleotidase: J4854_06190.
  Biotin <=> Biotinyl-5'-AMP. ATP + Biotin <=> Diphosphate + Biotinyl-5'-AMP (R01074, EC 6.3.4.15). Catalysed by BirA family transcriptional regulator, biotin operon repressor / biotin---[acetyl-CoA-carboxylase] ligase: birA (J4854_06935).
  Biotinyl-5'-AMP <=> Holo-[carboxylase]. Biotinyl-5'-AMP + Apo-[carboxylase] <=> AMP + Holo-[carboxylase] (R05145, EC 6.3.4.15). Catalysed by BirA family transcriptional regulator, biotin operon repressor / biotin---[acetyl-CoA-carboxylase] ligase: birA.
  HCO3- <=> CO2. HCO3- + H+ <=> CO2 + H2O (R10092, EC 4.2.1.1). Catalysed by carbonic anhydrase: J4854_09550.
  Starch <=> Dextrin. Starch <=> Dextrin + Maltose (R02112, EC 3.2.1.1, 3.2.1.133). Catalysed by alpha-amylase: J4854_06780; cyclomaltodextrinase / maltogenic alpha-amylase / neopullulanase: J4854_05205.
  Cyclomaltodextrin <=> Maltodextrin. Cyclomaltodextrin + H2O <=> Maltodextrin (R03122, EC 3.2.1.54). Catalysed by cyclomaltodextrinase / maltogenic alpha-amylase / neopullulanase: J4854_05205.

Name of this pathway: Metabolic pathways - Streptococcus lactarius
KEGG pathway slat01100
